1236608.7 (emmamglass/PATHGENN): Transport
Organism: Moraxella catarrhalis BBH18
34 reactions.
The model file names no subsystems; reactions are grouped by the subsystem or pathway that their identifiers have in BiGG, VMH, KEGG or MetaCyc, so a group may be only a fragment of its pathway.

reaction | equation | compartment | EC | gene rule | PMID
rxn09193_c: L-proline transport via diffusion (extracellular to periplasm) | L-Proline [extracellular] => L-Proline [cytosol] | several | - | - | -
rxn05616_c: magnesium transport in/out via permease (no H+) | Mg [extracellular] => Mg [cytosol] | several | 1.A.35.-.- | - | -
rxn08234_c: chloride (Cl-1) transport via diffusion (extracellular to periplasm) | Cl- [extracellular] => Cl- [cytosol] | several | - | - | -
rxn08186_c: calcium (Ca+2) transport via diffusion (extracellular to periplasm) | Ca2+ [extracellular] => Ca2+ [cytosol] | several | - | - | -
rxn08947_c: manganese transport in via permease (no H+) | Mn2+ [extracellular] => Mn2+ [cytosol] | several | - | - | -
rxn13097_c: Vitamin B6 Transport (Plasma Membrane) | Pyridoxol [extracellular] => Pyridoxol [cytosol] | several | - | - | -
rxn08920_c: L-methionine transport via diffusion (extracellular to periplasm) | L-Methionine [extracellular] => L-Methionine [cytosol] | several | - | - | -
rxn05245_c: Trans-Rxnbwi-115362.Ce.Maizeexp.Val_Val | L-Valine [extracellular] => L-Valine [cytosol] | several | - | - | -
rxn08241_c: cobalt (Co+2) transport via diffusion (extracellular to periplasm) | Co2+ [extracellular] => Co2+ [cytosol] | several | - | - | -
rxn10840_c: L-arginine transport via diffusion | L-Arginine [extracellular] => L-Arginine [cytosol] | several | - | - | -
rxn09121_c: phosphate transport via diffusion (extracellular to periplasm) | Phosphate [extracellular] => Phosphate [cytosol] | several | - | - | -
rxn08721_c: L-histidine transport via diffusion (extracellular to periplasm) | L-Histidine [extracellular] => L-Histidine [cytosol] | several | - | - | -
rxn05224_c: Riboflavin permease | Riboflavin [extracellular] => Riboflavin [cytosol] | several | - | - | -
rxn29888_c: Folate Transport (Plasma Membrane) | Folate [extracellular] => Folate [cytosol] | several | - | - | -
rxn08856_c: L-lysine transport via diffusion (extracellular to periplasm) | L-Lysine [extracellular] => L-Lysine [cytosol] | several | - | - | -
rxn08786_c: L-leucine transport via diffusion (extracellular to periplasm) | L-Leucine [extracellular] => L-Leucine [cytosol] | several | - | - | -
rxn09307_c: L-threonine transport via diffusion (extracellular to periplasm) | L-Threonine [extracellular] => L-Threonine [cytosol] | several | - | - | -
rxn09339_c: L-tyrosine transport via diffusion (extracellular to periplasm) | L-Tyrosine [extracellular] => L-Tyrosine [cytosol] | several | - | - | -
rxn05206_c: Potassium uptake | K+ [extracellular] => K+ [cytosol] | several | 1.A.1.-.- | - | -
rxn10867_c: Nicotinamide Transport | Nicotinamide [extracellular] => Nicotinamide [cytosol] | several | - | - | -
rxn09166_c: Pantothenate transport via diffusion (extracellular to periplasm) | PAN [extracellular] => PAN [cytosol] | several | - | - | -
rxn08284_c: L-cysteine transport via diffusion (extracellular to periplasm) | L-Cysteine [extracellular] => L-Cysteine [cytosol] | several | - | - | -
rxn08747_c: L-isoleucine transport via diffusion (extracellular to periplasm) | L-Isoleucine [extracellular] => L-Isoleucine [cytosol] | several | - | - | -
rxn29122_c: TRANS-RXN0-240.cp | BIOT [extracellular] => BIOT [cytosol] | several | - | - | -
rxn05222_c: tryptophan uptake | L-Tryptophan [extracellular] => L-Tryptophan [cytosol] | several | - | - | -
rxn05220_c: Trans-Rxnbwi-115362.Ce.Maizeexp.Asn_Asn | L-Asparagine [extracellular] => L-Asparagine [cytosol] | several | - | - | -
rxn09865_c: aspartate-glutamate peroxisomal shuttle | L-Glutamate [extracellular] + L-Aspartate [extracellular] => L-Glutamate [cytosol] + L-Aspartate [cytosol] | several | - | - | -
rxn09118_c: L-phenylalanine transport via diffusion (extracellular to periplasm) | L-Phenylalanine [extracellular] => L-Phenylalanine [cytosol] | several | - | - | -
rxn05218_c: Trans-Rxnbwi-115362.Ce.Maizeexp.Gly_Gly | Glycine [extracellular] => Glycine [cytosol] | several | - | - | -
rxn05215_c: Alanine-Sodium Symporter | L-Alanine [extracellular] + Na+ [extracellular] => L-Alanine [cytosol] + Na+ [cytosol] | several | - | - | -
rxn09247_c: L-serine via sodium symport (periplasm) | L-Serine [extracellular] + Na+ [extracellular] => L-Serine [cytosol] + Na+ [cytosol] | several | - | - | -
rxn05226_c: D-Glucose Transport Via Pep:Pyr Pts | D-Glucose [extracellular] + Phosphoenolpyruvate [cytosol] => Pyruvate [cytosol] + D-glucose-6-phosphate [cytosol] | several | - | - | -
rxn08737_c: Hypoxanthine transport via diffusion (extracellular to periplasm) | HYXN [extracellular] => HYXN [cytosol] | several | - | - | -
rxn08625_c: L-glutamine transport via diffusion (extracellular to periplasm) | L-Glutamine [extracellular] => L-Glutamine [cytosol] | several | - | - | -